universal_model_io (krotlkpt/D_glgC_FBA): Keratan sulfate degradation
Organism: an organism or community that the file does not name
76 reactions.
The model file names no subsystems; reactions are grouped by the subsystem or pathway that their identifiers have in BiGG, VMH, KEGG or MetaCyc, so a group may be only a fragment of its pathway.

reaction | equation | compartment | EC | gene rule | PMID
FUCASE2e: Alpha-fucosidase, extracellular | H2O + Keratan sulfate I -> L-Fucose + Keratan sulfate I, degradation product 1 | extracellular space | - | - | -
FUCASE2ly: Alpha-fucosidase, lysosomal | H2O + Keratan sulfate I -> L-Fucose + Keratan sulfate I, degradation product 1 | compartment l | - | - | -
GASNASE3ly: Glycosylasparaginase, lysosomal | H2O + Keratan sulfate I, degradation product 1 -> Asn X Ser FSLASH Thr l + Keratan sulfate I, degradation product 2 | compartment l | - | - | -
ENGASE3ly: Endo-beta-N-acetylglucosaminidase, lysosomal | H2O + Keratan sulfate I, degradation product 2 -> N-Acetyl-D-glucosamine + Keratan sulfate I, degradation product 3 | compartment l | - | - | -
SIAASE2ly: Sialidase, lysosomal | H2O + Keratan sulfate I, degradation product 3 -> N-Acetylneuraminate + Keratan sulfate I, degradation product 4 | compartment l | - | - | -
S6TASE10ly: Galactose-6-sulfate sulfatase, lysosomal | H2O + Keratan sulfate I, degradation product 4 -> H+ + Keratan sulfate I, degradation product 5 + Sulfate | compartment l | - | - | -
GALASE3ly: Beta-galactosidase, lysosomal | 2 H2O + Keratan sulfate I, degradation product 5 -> 2 D-Galactose + Keratan sulfate I, degradation product 6 | compartment l | - | - | -
NACHEXA9ly: Beta-N-acetylhexosaminidase A, lysosomal | 3 H2O + Keratan sulfate I, degradation product 6 -> 2 N-Acetyl-D-glucosamine + H+ + Keratan sulfate I, degradation product 8 + Sulfate | compartment l | - | - | -
GALASE4ly: Beta-galactosidase, lysosomal | H2O + Keratan sulfate I, degradation product 8 -> D-Galactose + Keratan sulfate I, degradation product 9 | compartment l | - | - | -
NACHEXA10ly: Beta-N-acetylhexosaminidase A, lysosomal | 2 H2O + Keratan sulfate I, degradation product 9 -> N-Acetyl-D-glucosamine + H+ + Keratan sulfate I, degradation product 11 + Sulfate | compartment l | - | - | -
GALASE5ly: Beta-galactosidase, lysosomal | H2O + Keratan sulfate I, degradation product 11 -> D-Galactose + Keratan sulfate I, degradation product 12 | compartment l | - | - | -
NACHEXA11ly: Beta-N-acetylhexosaminidase A, lysosomal | 2 H2O + Keratan sulfate I, degradation product 12 -> N-Acetyl-D-glucosamine + H+ + Keratan sulfate I, degradation product 14 + Sulfate | compartment l | - | - | -
GALASE6ly: Beta-galactosidase, lysosomal | H2O + Keratan sulfate I, degradation product 14 -> D-Galactose + Keratan sulfate I, degradation product 15 | compartment l | - | - | -
NACHEXA12ly: Beta-N-acetylhexosaminidase A, lysosomal | 2 H2O + Keratan sulfate I, degradation product 15 -> N-Acetyl-D-glucosamine + H+ + Keratan sulfate I, degradation product 17 + Sulfate | compartment l | - | - | -
GALASE7ly: Beta-galactosidase, lysosomal | H2O + Keratan sulfate I, degradation product 17 -> D-Galactose + Keratan sulfate I, degradation product 18 | compartment l | - | - | -
NACHEXA13ly: Beta-N-acetylhexosaminidase A, lysosomal | 2 H2O + Keratan sulfate I, degradation product 18 -> N-Acetyl-D-glucosamine + H+ + Keratan sulfate I, degradation product 20 + Sulfate | compartment l | - | - | -
GALASE8ly: Beta-galactosidase, lysosomal | H2O + Keratan sulfate I, degradation product 20 -> D-Galactose + Keratan sulfate I, degradation product 21 | compartment l | - | - | -
NACHEXA14ly: Beta-N-acetylhexosaminidase A, lysosomal | 2 H2O + Keratan sulfate I, degradation product 21 -> N-Acetyl-D-glucosamine + H+ + Keratan sulfate I, degradation product 23 + Sulfate | compartment l | - | - | -
GALASE9ly: Beta-galactosidase, lysosomal | H2O + Keratan sulfate I, degradation product 23 -> D-Galactose + Keratan sulfate I, degradation product 24 | compartment l | - | - | -
NACHEXA15ly: Beta-N-acetylhexosaminidase A, lysosomal | 2 H2O + Keratan sulfate I, degradation product 24 -> N-Acetyl-D-glucosamine + H+ + Keratan sulfate I, degradation product 26 + Sulfate | compartment l | - | - | -
GALASE10ly: Beta-galactosidase, lysosomal | H2O + Keratan sulfate I, degradation product 26 -> D-Galactose + Keratan sulfate I, degradation product 27 | compartment l | - | - | -
NACHEXA16ly: Beta-N-acetylhexosaminidase A, lysosomal | 2 H2O + Keratan sulfate I, degradation product 27 -> N-Acetyl-D-glucosamine + H+ + Keratan sulfate I, degradation product 29 + Sulfate | compartment l | - | - | -
GALASE11ly: Beta-galactosidase, lysosomal | H2O + Keratan sulfate I, degradation product 29 -> D-Galactose + Keratan sulfate I, degradation product 30 | compartment l | - | - | -
NACHEXA17ly: Beta-N-acetylhexosaminidase A, lysosomal | 2 H2O + Keratan sulfate I, degradation product 30 -> N-Acetyl-D-glucosamine + H+ + Keratan sulfate I, degradation product 32 + Sulfate | compartment l | - | - | -
GALASE12ly: Beta-galactosidase, lysosomal | H2O + Keratan sulfate I, degradation product 32 -> D-Galactose + Keratan sulfate I, degradation product 33 | compartment l | - | - | -
NACHEXA18ly: Beta-N-acetylhexosaminidase A, lysosomal | 2 H2O + Keratan sulfate I, degradation product 33 -> N-Acetyl-D-glucosamine + H+ + Keratan sulfate I, degradation product 35 + Sulfate | compartment l | - | - | -
GALASE13ly: Beta-galactosidase, lysosomal | H2O + Keratan sulfate I, degradation product 35 -> D-Galactose + Keratan sulfate I, degradation product 36 | compartment l | - | - | -
NACHEXA19ly: Beta-N-acetylhexosaminidase A, lysosomal | 2 H2O + Keratan sulfate I, degradation product 36 -> N-Acetyl-D-glucosamine + H+ + Keratan sulfate I, degradation product 38 + Sulfate | compartment l | - | - | -
GALASE14ly: Beta-galactosidase, lysosomal | H2O + Keratan sulfate I, degradation product 38 -> D-Galactose + Keratan sulfate I, degradation product 39 | compartment l | - | - | -
NACHEX21ly: Beta-N-acetylhexosaminidase, lysosomal | H2O + Keratan sulfate I, degradation product 39 -> N-Acetyl-D-glucosamine + Keratan sulfate I, degradation product 40 | compartment l | - | - | -
GALASE15ly: Beta-galactosidase, lysosomal | H2O + Keratan sulfate I, degradation product 40 -> D-Galactose + Keratan sulfate I, degradation product 41 | compartment l | - | - | -
NACHEX22ly: Beta-N-acetylhexosaminidase, lysosomal | H2O + Keratan sulfate I, degradation product 41 -> N-Acetyl-D-glucosamine + (alpha-D-mannosyl)2-beta-D-mannosyl-N-acetylglucosamine | compartment l | - | - | -
S6TASE21ly: N-acetylglucosamine-6-sulfatase, lysosomal | H2O + Keratan sulfate I, degradation product 36 -> H+ + Keratan sulfate I, degradation product 37 + Sulfate | compartment l | - | - | -
NACHEX20ly: Beta-N-acetylhexosaminidase, lysosomal | H2O + Keratan sulfate I, degradation product 37 -> N-Acetyl-D-glucosamine + Keratan sulfate I, degradation product 38 | compartment l | - | - | -
S6TASE20ly: N-acetylglucosamine-6-sulfatase, lysosomal | H2O + Keratan sulfate I, degradation product 33 -> H+ + Keratan sulfate I, degradation product 34 + Sulfate | compartment l | - | - | -
NACHEX19ly: Beta-N-acetylhexosaminidase, lysosomal | H2O + Keratan sulfate I, degradation product 34 -> N-Acetyl-D-glucosamine + Keratan sulfate I, degradation product 35 | compartment l | - | - | -
S6TASE19ly: N-acetylglucosamine-6-sulfatase, lysosomal | H2O + Keratan sulfate I, degradation product 30 -> H+ + Keratan sulfate I, degradation product 31 + Sulfate | compartment l | - | - | -
NACHEX18ly: Beta-N-acetylhexosaminidase, lysosomal | H2O + Keratan sulfate I, degradation product 31 -> N-Acetyl-D-glucosamine + Keratan sulfate I, degradation product 32 | compartment l | - | - | -
S6TASE18ly: N-acetylglucosamine-6-sulfatase, lysosomal | H2O + Keratan sulfate I, degradation product 27 -> H+ + Keratan sulfate I, degradation product 28 + Sulfate | compartment l | - | - | -
NACHEX17ly: Beta-N-acetylhexosaminidase, lysosomal | H2O + Keratan sulfate I, degradation product 28 -> N-Acetyl-D-glucosamine + Keratan sulfate I, degradation product 29 | compartment l | - | - | -
S6TASE17ly: N-acetylglucosamine-6-sulfatase, lysosomal | H2O + Keratan sulfate I, degradation product 24 -> H+ + Keratan sulfate I, degradation product 25 + Sulfate | compartment l | - | - | -
NACHEX16ly: Beta-N-acetylhexosaminidase, lysosomal | H2O + Keratan sulfate I, degradation product 25 -> N-Acetyl-D-glucosamine + Keratan sulfate I, degradation product 26 | compartment l | - | - | -
S6TASE16ly: N-acetylglucosamine-6-sulfatase, lysosomal | H2O + Keratan sulfate I, degradation product 21 -> H+ + Keratan sulfate I, degradation product 22 + Sulfate | compartment l | - | - | -
NACHEX15ly: Beta-N-acetylhexosaminidase, lysosomal | H2O + Keratan sulfate I, degradation product 22 -> N-Acetyl-D-glucosamine + Keratan sulfate I, degradation product 23 | compartment l | - | - | -
S6TASE15ly: N-acetylglucosamine-6-sulfatase, lysosomal | H2O + Keratan sulfate I, degradation product 18 -> H+ + Keratan sulfate I, degradation product 19 + Sulfate | compartment l | - | - | -
NACHEX14ly: Beta-N-acetylhexosaminidase, lysosomal | H2O + Keratan sulfate I, degradation product 19 -> N-Acetyl-D-glucosamine + Keratan sulfate I, degradation product 20 | compartment l | - | - | -
S6TASE14ly: N-acetylglucosamine-6-sulfatase, lysosomal | H2O + Keratan sulfate I, degradation product 15 -> H+ + Keratan sulfate I, degradation product 16 + Sulfate | compartment l | - | - | -
NACHEX13ly: Beta-N-acetylhexosaminidase, lysosomal | H2O + Keratan sulfate I, degradation product 16 -> N-Acetyl-D-glucosamine + Keratan sulfate I, degradation product 17 | compartment l | - | - | -
S6TASE13ly: N-acetylglucosamine-6-sulfatase, lysosomal | H2O + Keratan sulfate I, degradation product 12 -> H+ + Keratan sulfate I, degradation product 13 + Sulfate | compartment l | - | - | -
NACHEX12ly: Beta-N-acetylhexosaminidase, lysosomal | H2O + Keratan sulfate I, degradation product 13 -> N-Acetyl-D-glucosamine + Keratan sulfate I, degradation product 14 | compartment l | - | - | -
S6TASE12ly: N-acetylglucosamine-6-sulfatase, lysosomal | H2O + Keratan sulfate I, degradation product 9 -> H+ + Keratan sulfate I, degradation product 10 + Sulfate | compartment l | - | - | -
NACHEX11ly: Beta-N-acetylhexosaminidase, lysosomal | H2O + Keratan sulfate I, degradation product 10 -> N-Acetyl-D-glucosamine + Keratan sulfate I, degradation product 11 | compartment l | - | - | -
S6TASE11ly: N-acetylglucosamine-6-sulfatase, lysosomal | H2O + Keratan sulfate I, degradation product 6 -> H+ + Keratan sulfate I, degradation product 7 + Sulfate | compartment l | - | - | -
NACHEX10ly: Beta-N-acetylhexosaminidase, lysosomal | 2 H2O + Keratan sulfate I, degradation product 7 -> 2 N-Acetyl-D-glucosamine + Keratan sulfate I, degradation product 8 | compartment l | - | - | -
SIAASE3ly: Sialidase, lysosomal | H2O + Keratan sulfate II (core 2-linked) -> N-Acetylneuraminate + Keratan sulfate II (core 2-linked), degradation product 1 | compartment l | - | - | -
S6TASE22ly: Galactose-6-sulfate sulfatase, lysosomal | H2O + Keratan sulfate II (core 2-linked), degradation product 1 -> H+ + Keratan sulfate II (core 2-linked), degradation product 2 + Sulfate | compartment l | - | - | -
GALASE16ly: Beta-galactosidase, lysosomal | 2 H2O + Keratan sulfate II (core 2-linked), degradation product 2 -> 2 D-Galactose + Keratan sulfate II (core 2-linked), degradation product 3 | compartment l | - | - | -
NACHEXA20ly: Beta-N-acetylhexosaminidase A, lysosomal | 2 H2O + Keratan sulfate II (core 2-linked), degradation product 3 -> N-Acetyl-D-glucosamine + H+ + Keratan sulfate II (core 2-linked), degradation product 5 + Sulfate | compartment l | - | - | -
GALASE17ly: Beta-galactosidase, lysosomal | H2O + Keratan sulfate II (core 2-linked), degradation product 5 -> D-Galactose + Keratan sulfate II (core 2-linked), degradation product 6 | compartment l | - | - | -
NACHEXA21ly: Beta-N-acetylhexosaminidase A, lysosomal | 2 H2O + Keratan sulfate II (core 2-linked), degradation product 6 -> N-Acetyl-D-glucosamine + H+ + Keratan sulfate II (core 2-linked), degradation product 8 + Sulfate | compartment l | - | - | -
GALASE18ly: Beta-galactosidase, lysosomal | H2O + Keratan sulfate II (core 2-linked), degradation product 8 -> D-Galactose + Keratan sulfate II (core 2-linked), degradation product 9 | compartment l | - | - | -
NACHEX25ly: Beta-N-acetylhexosaminidase, lysosomal | H2O + Keratan sulfate II (core 2-linked), degradation product 9 -> N-Acetyl-D-glucosamine + F1alpha | compartment l | - | - | -
GALASE19ly: Beta-galactosidase, lysosomal | F1alpha + H2O -> Core6 g + D-Galactose | compartment l | - | - | -
NAGLCAly: N-acetylglucosaminidase, lysosomal | Core6 g + H2O -> Tn antigen g + N-Acetyl-D-glucosamine | compartment l | - | - | -
HMR_7469: Alpha-N-Acetylgalactosaminidase | Tn antigen g + H+ + UDP C9H11N2O12P2 -> Protein-linked serine residue (glycosaminoglycan attachment site) + UDP-N-acetyl-D-galactosamine | compartment l | - | - | -
NAGA2ly: N-acetylgalactosaminidase, alpha- | Tn antigen g + H+ + UDP C9H11N2O12P2 -> Ser FSLASH Thr g + UDP-N-acetyl-D-galactosamine | compartment l | - | - | -
S6TASE24ly: N-acetylglucosamine-6-sulfatase, lysosomal | H2O + Keratan sulfate II (core 2-linked), degradation product 6 -> H+ + Keratan sulfate II (core 2-linked), degradation product 7 + Sulfate | compartment l | - | - | -
NACHEX24ly: Beta-N-acetylhexosaminidase, lysosomal | H2O + Keratan sulfate II (core 2-linked), degradation product 7 -> N-Acetyl-D-glucosamine + Keratan sulfate II (core 2-linked), degradation product 8 | compartment l | - | - | -
S6TASE23ly: N-acetylglucosamine-6-sulfatase, lysosomal | H2O + Keratan sulfate II (core 2-linked), degradation product 3 -> H+ + Keratan sulfate II (core 2-linked), degradation product 4 + Sulfate | compartment l | - | - | -
NACHEX23ly: Beta-N-acetylhexosaminidase, lysosomal | H2O + Keratan sulfate II (core 2-linked), degradation product 4 -> N-Acetyl-D-glucosamine + Keratan sulfate II (core 2-linked), degradation product 5 | compartment l | - | - | -
SIAASE4ly: Sialidase, lysosomal | H2O + Keratan sulfate II (core 4-linked) -> N-Acetylneuraminate + Keratan sulfate II (core 4-linked), degradation product 1 | compartment l | - | - | -
S6TASE25ly: Galactose-6-sulfate sulfatase, lysosomal | H2O + Keratan sulfate II (core 4-linked), degradation product 1 -> H+ + Keratan sulfate II (core 4-linked), degradation product 2 + Sulfate | compartment l | - | - | -
GALASE20ly: Beta-galactosidase, lysosomal | 2 H2O + Keratan sulfate II (core 4-linked), degradation product 2 -> 2 D-Galactose + Keratan sulfate II (core 4-linked), degradation product 3 | compartment l | - | - | -
NACHEXA22ly: Beta-N-acetylhexosaminidase A, lysosomal | 3 H2O + Keratan sulfate II (core 4-linked), degradation product 3 -> 2 N-Acetyl-D-glucosamine + H+ + Keratan sulfate II (core 2-linked), degradation product 5 + Sulfate | compartment l | - | - | -
S6TASE26ly: N-acetylglucosamine-6-sulfatase, lysosomal | H2O + Keratan sulfate II (core 4-linked), degradation product 3 -> H+ + Keratan sulfate II (core 4-linked), degradation product 4 + Sulfate | compartment l | - | - | -
NACHEX26ly: Beta-N-acetylhexosaminidase, lysosomal | 2 H2O + Keratan sulfate II (core 4-linked), degradation product 4 -> 2 N-Acetyl-D-glucosamine + Keratan sulfate II (core 2-linked), degradation product 5 | compartment l | - | - | -